Model Exported from COBRA Toolbox (emilpaulitz/PCM): MetaCyc:L-histidine biosynthesis
Organism: an organism or community that the file does not name
10 reactions and 14 genes.

1. 1-(5-phospho-D-ribosyl)-ATP:diphosphate phospho-alpha-D-ribosyl-transferase, EC 2.4.2.17
   Diphosphate, Pyrophosphate + 1-(5-Phospho-D-ribosyl)-ATP <-> Adenosine 5-triphosphate + 6 H+, proton + 5-Phosphoribosyl 1-pyrophosphate  (chloroplast)
   Genes: LOC115697248

2. L-histidinol:NAD+ oxidoreductase, EC 1.1.1.23
   NAD+ + L-histidinol <-> NADH + H+, proton + L-histidinal  (chloroplast)
   Genes: LOC115714346 or lcl_NC_044373.1_prot_XP_030498879.1_1403 or lcl_NC_044373.1_prot_XP_030498880.1_1404

3. 5-Amino-2-oxopentanoate:2-oxoglutarate aminotransferase, EC 2.6.1.9
   alpha-Ketoglutarate, 2-Oxoglutarate + H+, proton + L-Histidinol phosphate <-> Glutamate + 3-(Imidazol-4-yl)-2-oxopropyl phosphate  (chloroplast)
   Genes: LOC115716691 or lcl_NC_044374.1_prot_XP_030501409.1_1681

4. L-histidinal:NAD+ oxidoreductase, EC 1.1.1.23
   H2O, water + NAD+ + L-histidinal -> NADH + H+, proton + L-Histidine  (chloroplast)
   Genes: LOC115714346 or lcl_NC_044373.1_prot_XP_030498879.1_1403 or lcl_NC_044373.1_prot_XP_030498880.1_1404

5. L-histidinol-phosphate phosphohydrolase, EC 3.1.3.15
   H2O, water + L-Histidinol phosphate -> Orthophosphate + 2 H+, proton + L-histidinol  (chloroplast)

6. D-erythro-1-(Imidazol-4-yl)glycerol 3-phosphate hydro-lyase, EC 4.2.1.19
   D-erythro-1-(Imidazol-4-yl)glycerol 3-phosphate -> H2O, water + 3-(Imidazol-4-yl)-2-oxopropyl phosphate  (chloroplast)
   Genes: LOC115722787 or lcl_NC_044376.1_prot_XP_030507973.1_1708

7. Phosphoribosyl-ATP pyrophosphohydrolase, EC 3.6.1.31
   H2O, water + 1-(5-Phospho-D-ribosyl)-ATP -> Diphosphate, Pyrophosphate + 3 H+, proton + Phosphoribosyl-AMP  (chloroplast)
   Genes: LOC115709272

8. 1-(5-phospho-D-ribosyl)-AMP 1,6-hydrolase, EC 3.5.4.19
   H2O, water + Phosphoribosyl-AMP -> 5-(5-Phospho-D-ribosylaminoformimino)-1-(5-phosphoribosyl)-imidazole-4-carboxamide  (chloroplast)
   Genes: LOC115709272

9. N-(5'-phospho-D-ribosylformimino)-5-amino-1- (5''-phospho-D-ribosyl)-4-imidazolecarboxamide ketol-isomerase;, EC 5.3.1.16
   5-(5-Phospho-D-ribosylaminoformimino)-1-(5-phosphoribosyl)-imidazole-4-carboxamide -> N-(5'-Phospho-D-1'-ribulosylformimino)-5-amino-1-(5''-phospho-D-ribosyl)-4-imidazolecarboxamide  (chloroplast)
   Genes: LOC115699249 or lcl_NC_044379.1_prot_XP_030482419.1_204 or lcl_NC_044379.1_prot_XP_030482420.1_205 or lcl_NC_044379.1_prot_XP_030482421.1_206

10. 5-[(5-phospho-1-deoxy-D-ribulos-1-ylamino)methylideneamino]-1-(5-phospho-beta-D-ribosyl)imidazole-4-carboxamide D-erythro-1-(imidazol-4-yl)glycerol 3-phosphate-lyase (L-glutamine-hydrolysing; 5-amino-1-(5-phospho-beta-D-ribosyl)imidazole-4-carboxamide-forming), EC 4.3.2.10
   Glutamine + N-(5'-Phospho-D-1'-ribulosylformimino)-5-amino-1-(5''-phospho-D-ribosyl)-4-imidazolecarboxamide -> Glutamate + 3 H+, proton + D-erythro-1-(Imidazol-4-yl)glycerol 3-phosphate + 5-amino-1-(5-phospho-D-ribosyl)imidazole-4-carboxamide  (chloroplast)
   Genes: lcl_NC_044377.1_prot_XP_030511116.1_1068